filtered-Reactions.tbl (DriesClose/Validation-PaRMMoSaHN): trehalose degradation V
Organism: an organism or community that the file does not name
8 reactions and 4 genes.

1. ATP:D-glucose 6-phosphotransferase (rxn00216_c0), EC 2.7.1.1, 2.7.1.2
   ATP + D-Glucose => H+ + ADP + D-glucose-6-phosphate  (cytosol)
   Genes: HFBJIN_24080 or HFBJIN_24985

2. alpha-D-Glucose 1-phosphate 1,6-phosphomutase (rxn00704_c0), EC 5.4.2.2, 2.7.5.1
   Glucose-1-phosphate <=> D-glucose-6-phosphate  (cytosol)
   Genes: HFBJIN_01245

3. D-Ribose 1,5-phosphomutase (rxn00778_c0), EC 5.4.2.7, 2.7.5.6
   Ribose 1-phosphate <=> ribose-5-phosphate  (cytosol)
   Genes: HFBJIN_01245 or HFBJIN_16230

4. ATP:beta-D-glucose 6-phosphotransferase (rxn01169_c0), EC 2.7.1.1, 2.7.1.2
   beta-D-Glucose + ATP => H+ + ADP + beta-D-Glucose 6-phosphate  (cytosol)
   Genes: HFBJIN_24080 or HFBJIN_24985

5. alpha-D-glucose 1,6-phosphomutase (rxn12204_c0), EC 5.4.2.2, 2.7.5.1
   Glucose-1-phosphate <=> beta-D-Glucose 6-phosphate  (cytosol)
   Genes: HFBJIN_01245

6. alpha-D-Hexose 1-phosphate 1,6-phosphomutase (rxn02379_c0), EC 5.4.2.2, 2.7.5.1
   alpha-D-Hexose 1-phosphate <=> alpha-D-Hexose 6-phosphate  (cytosol)
   Genes: HFBJIN_01245

7. D-Ribose 1,5-phosphomutase (rxn15115_c0), EC 5.4.2.7, 2.7.5.6
   Ribose 1-phosphate <=> alpha-D-Ribose 5-phosphate  (cytosol)
   Genes: HFBJIN_01245 or HFBJIN_16230

8. ATP:alpha-D-glucose 6-phosphotransferase (rxn15249_c0), EC 2.7.1.1, 2.7.1.2
   ATP + ALPHA-D-GLUCOSE => H+ + ADP + 6-O-phosphonato-alpha-D-glucopyranose  (cytosol)
   Genes: HFBJIN_24080 or HFBJIN_24985

Genes: HFBJIN_24080, HFBJIN_24985, HFBJIN_01245, HFBJIN_16230